Tropane, piperidine and pyridine alkaloid biosynthesis in Staphylococcus aureus (strain COL)
Subsystem of Path2Models BMID000000141660, a genome-scale metabolic model of Staphylococcus aureus (strain COL). It holds 2 reactions and 2 genes.
The model assigns no subsystems; reactions are grouped by the KEGG pathway of their KEGG reaction, so a group may be only a fragment of its pathway. Arrows are two-way because the pipeline did not curate directions.

reaction | equation | compartment | EC | gene rule | PMID
L-Phenylalanine:2-oxoglutarate aminotransferase | 2-oxoglutarate + L-phenylalanine <-> keto-phenylpyruvate + L-glutamate | intracellular | 2.6.1.1, 2.6.1.24, 2.6.1.42, 2.6.1.5, 2.6.1.57, 2.6.1.58, 2.6.1.60, 2.6.1.7, 2.6.1.9 | SACOL0784 or SACOL2701 | -
L-phenylalanine:pyruvate aminotransferase | pyruvate + L-phenylalanine <-> keto-phenylpyruvate + L-alanine zwitterion | intracellular | 2.6.1.58 | SACOL0784 or SACOL2701 | -

Genes: SACOL0784, SACOL2701